One subsystem of Methanobrevibacter_SEED_model (itsamit/Type-2-diabetes), a genome-scale metabolic model of an organism or community that the file does not name: 7 reactions and 6 genes.
The model file names no subsystems; reactions are grouped by the subsystem or pathway that their identifiers have in BiGG, VMH, KEGG or MetaCyc, so a group may be only a fragment of its pathway.

- Aminoethanol => NH3 + Acetaldehyde in the cytosol_0. ethanolamine ammonia lyase acetaldehyde forming (EC 4.3.1.7), encoded by fig|6666666.858544.peg.1153.
- NADP + Glycerol-3-phosphate <=> NADPH + H+ + Glycerone-phosphate in the cytosol_0. sn-Glycerol-3-phosphate:NADP+ 2-oxidoreductase (EC 1.1.1.94), encoded by fig|6666666.858544.peg.1538 or fig|6666666.858544.peg.1538.
- NAD + Glycerol-3-phosphate <=> NADH + H+ + Glycerone-phosphate in the cytosol_0. sn-Glycerol-3-phosphate:NAD+ 2-oxidoreductase (EC 1.1.1.8, 1.1.1.94), encoded by fig|6666666.858544.peg.1538 or fig|6666666.858544.peg.1538.
- H2O + Serine phosphoethanolamine <=> L-Serine + H+ + Phosphoethanolamine in the cytosol_0. Serine-phosphoethanolamine ethanolaminephosphohydrolase (EC 3.1.4.13), encoded by fig|6666666.858544.peg.388.
- ATP + Choline <=> ADP + H+ + Phosphocholine in the cytosol_0. ATP:choline phosphotransferase (EC 2.7.1.32), encoded by fig|6666666.858544.peg.1439.
- CTP + Glycerol-3-phosphate <=> PPi + CDPglycerol in the cytosol_0. CTP:sn-glycerol-3-phosphate cytidylyltransferase (EC 2.7.7.39), encoded by fig|6666666.858544.peg.1513.
- Geranylgeranyl diphosphate + sn-3-O-(Geranylgeranyl)glycerol 1-phosphate <=> PPi + H+ + 2,3-Bis-O-(geranylgeranyl)glycerol 1-phosphate in the cytosol_0. Geranylgeranyl diphosphate sn 3 O geranylgeranylglycerol 1 phosphate geranylgeranyltransferase (EC 2.5.1.42), encoded by fig|6666666.858544.peg.1612.

Genes: fig|6666666.858544.peg.1153, fig|6666666.858544.peg.1538, fig|6666666.858544.peg.388, fig|6666666.858544.peg.1439, fig|6666666.858544.peg.1513, fig|6666666.858544.peg.1612

Subsystem: Glycerophospholipid metabolism